Phenylalanine, tyrosine and tryptophan biosynthesis - Rhodopseudomonas palustris BisA53
KEGG pathway rpe00400
Organism: Rhodopseudomonas palustris BisA53 (Prokaryotes > Bacteria > Alphaproteobacteria > Rhodopseudomonas)
Genes are placed on KEGG's reference pathway by orthology. The organism may not use every step.
Class: Metabolism > Amino acid metabolism

## Shikimate pathway, phosphoenolpyruvate + erythrose-4P => chorismate (module M00022, complete in this genome)
1. Phosphoenolpyruvate + D-Erythrose 4-phosphate => 2-Dehydro-3-deoxy-D-arabino-heptonate 7-phosphate. Phosphoenolpyruvate + D-Erythrose 4-phosphate + H2O <=> 2-Dehydro-3-deoxy-D-arabino-heptonate 7-phosphate + Orthophosphate (R01826, EC 2.5.1.54). Catalysed by 3-deoxy-7-phosphoheptulonate synthase: RPE_1991.
2. 2-Dehydro-3-deoxy-D-arabino-heptonate 7-phosphate => 3-Dehydroquinate. 2-Dehydro-3-deoxy-D-arabino-heptonate 7-phosphate <=> 3-Dehydroquinate + Orthophosphate (R03083, EC 4.2.3.4). Catalysed by 3-dehydroquinate synthase: RPE_0144.
3. 3-Dehydroquinate <=> 3-Dehydroshikimate. 3-Dehydroquinate <=> 3-Dehydroshikimate + H2O (R03084, EC 4.2.1.10). Catalysed by 3-dehydroquinate dehydratase II: RPE_2986.
4. 3-Dehydroshikimate <=> Shikimate. Shikimate + NADP+ <=> 3-Dehydroshikimate + NADPH + H+ (R02413, EC 1.1.1.25). Catalysed by shikimate dehydrogenase: RPE_4171.
5. Shikimate => Shikimate 3-phosphate. ATP + Shikimate <=> ADP + Shikimate 3-phosphate (R02412, EC 2.7.1.71). Catalysed by shikimate kinase: RPE_0143.
6. Shikimate 3-phosphate <=> 5-O-(1-Carboxyvinyl)-3-phosphoshikimate. Phosphoenolpyruvate + Shikimate 3-phosphate <=> Orthophosphate + 5-O-(1-Carboxyvinyl)-3-phosphoshikimate (R03460, EC 2.5.1.19). Catalysed by 3-phosphoshikimate 1-carboxyvinyltransferase: RPE_0444.
7. 5-O-(1-Carboxyvinyl)-3-phosphoshikimate => Chorismate. 5-O-(1-Carboxyvinyl)-3-phosphoshikimate <=> Chorismate + Orthophosphate (R01714, EC 4.2.3.5). Catalysed by chorismate synthase: RPE_4589.

## Tryptophan biosynthesis, chorismate => tryptophan (module M00023, complete in this genome)
1. Chorismate => Anthranilate. Chorismate + Ammonia <=> Anthranilate + Pyruvate + H2O (R00985, EC 4.1.3.27). Catalysed by anthranilate synthase: RPE_4447. Alternatively: Chorismate + L-Glutamine <=> Anthranilate + Pyruvate + L-Glutamate (R00986, EC 4.1.3.27). Catalysed by anthranilate synthase: RPE_4447.
2. Anthranilate <=> N-(5-Phospho-D-ribosyl)anthranilate. N-(5-Phospho-D-ribosyl)anthranilate + Diphosphate <=> Anthranilate + 5-Phospho-alpha-D-ribose 1-diphosphate (R01073, EC 2.4.2.18). Catalysed by anthranilate phosphoribosyltransferase: RPE_2591.
3. N-(5-Phospho-D-ribosyl)anthranilate <=> 1-(2-Carboxyphenylamino)-1-deoxy-D-ribulose 5-phosphate (R03509, EC 5.3.1.24). Catalysed by phosphoribosylanthranilate isomerase: RPE_0453.
4. 1-(2-Carboxyphenylamino)-1-deoxy-D-ribulose 5-phosphate <=> Indoleglycerol phosphate. 1-(2-Carboxyphenylamino)-1-deoxy-D-ribulose 5-phosphate <=> Indoleglycerol phosphate + CO2 + H2O (R03508, EC 4.1.1.48). Catalysed by indole-3-glycerol phosphate synthase: RPE_2590.
5. Indoleglycerol phosphate <=> L-Tryptophan. L-Serine + Indoleglycerol phosphate <=> L-Tryptophan + D-Glyceraldehyde 3-phosphate + H2O (R02722, EC 4.2.1.20). Catalysed by tryptophan synthase alpha chain: RPE_0455; tryptophan synthase beta chain: RPE_0454; tryptophan synthase beta chain: RPE_0770.

## Further reactions
Prephenate => Phenylpyruvate. Prephenate <=> Phenylpyruvate + H2O + CO2 (R01373, EC 4.2.1.51). Catalysed by prephenate dehydratase: RPE_3770.
Phenylpyruvate <=> L-Phenylalanine. L-Phenylalanine + 2-Oxoglutarate <=> Phenylpyruvate + L-Glutamate (R00694, EC 2.6.1.1, 2.6.1.9). Catalysed by aspartate aminotransferase: RPE_4176; histidinol-phosphate aminotransferase: RPE_4342.
Prephenate <=> 3-(4-Hydroxyphenyl)pyruvate. Prephenate + NAD+ <=> 3-(4-Hydroxyphenyl)pyruvate + CO2 + NADH + H+ (R01728, EC 1.3.1.12). Catalysed by cyclohexadieny/prephenate dehydrogenase: RPE_4343.
3-(4-Hydroxyphenyl)pyruvate <=> L-Tyrosine. L-Tyrosine + 2-Oxoglutarate <=> 3-(4-Hydroxyphenyl)pyruvate + L-Glutamate (R00734, EC 2.6.1.1, 2.6.1.9). Catalysed by aspartate aminotransferase: RPE_4176; histidinol-phosphate aminotransferase: RPE_4342.
L-Arogenate => L-Tyrosine. L-Arogenate + NAD+ <=> L-Tyrosine + CO2 + NADH + H+ (R00732, EC 1.3.1.43). Catalysed by cyclohexadieny/prephenate dehydrogenase: RPE_4343.
L-Arogenate => L-Phenylalanine. L-Arogenate <=> L-Phenylalanine + H2O + CO2 (R00691, EC 4.2.1.51). Catalysed by prephenate dehydratase: RPE_3770.
Indoleglycerol phosphate <=> Indole. Indoleglycerol phosphate <=> Indole + D-Glyceraldehyde 3-phosphate (R02340, EC 4.2.1.20). Catalysed by tryptophan synthase alpha chain: RPE_0455; tryptophan synthase beta chain: RPE_0454; tryptophan synthase beta chain: RPE_0770.
Indole => L-Tryptophan. L-Serine + Indole <=> L-Tryptophan + H2O (R00674, EC 4.2.1.20). Catalysed by tryptophan synthase alpha chain: RPE_0455; tryptophan synthase beta chain: RPE_0454; tryptophan synthase beta chain: RPE_0770.

## Modules complete in this genome
Shikimate pathway, phosphoenolpyruvate + erythrose-4P => chorismate (M00022)
Tryptophan biosynthesis, chorismate => tryptophan (M00023)
